adenosine ribonucleotides de novo biosynthesis in an organism or community that the file does not name
Subsystem of GCF_000154205.1_ASM15420v1_genomic (zimmmermann-kogadeeva-group/GEMsembler), a genome-scale metabolic model of an organism or community that the file does not name. It holds 5 reactions and 3 genes.

reaction | equation | compartment | EC | gene rule | PMID
ATP:AMP phosphotransferase | H+ + ATP + AMP <=> 2 ADP | cytosol | 2.7.4.3 | NZ_DS362220.1_67627_68187 | -
IMP:L-aspartate ligase (GDP-forming) | GTP + L-Aspartate + IMP => 2 H+ + Phosphate + GDP + Adenylosuccinate | cytosol | 6.3.4.4 | NZ_DS362240.1_16280_17536 | -
N6-(1,2-dicarboxyethyl)AMP AMP-lyase (fumarate-forming) | Adenylosuccinate <=> AMP + Fumarate | cytosol | 4.3.2.2 | NZ_DS362247.1_32254_33594 | -
1-(5'-Phosphoribosyl)-5-amino-4-(N-succinocarboxamide)-imidazole AMP-lyase | SAICAR <=> H+ + Fumarate + AICAR | cytosol | 4.3.2.2 | NZ_DS362247.1_32254_33594 | -
ATP:dAMP phosphotransferase | H+ + ATP + dAMP <=> ADP + dADP | cytosol | 2.7.4.3 | NZ_DS362220.1_67627_68187 | -

Genes: NZ_DS362220.1_67627_68187, NZ_DS362247.1_32254_33594, NZ_DS362240.1_16280_17536